Peptidoglycan biosynthesis - kgo
KEGG pathway kgo00550
Organism: kgo
Genes are placed on KEGG's reference pathway by orthology. The organism may not use every step.
Class: Metabolism > Glycan biosynthesis and metabolism

## Reactions
- UDP-N-acetyl-3-(1-carboxyvinyl)-D-glucosamine => UDP-N-acetylmuramate. UDP-N-acetylmuramate + NAD+ <=> UDP-N-acetyl-3-(1-carboxyvinyl)-D-glucosamine + NADH + H+ (R03191, EC 1.3.1.98). Catalysed by UDP-N-acetylmuramate dehydrogenase: CEW81_23575.
- UDP-N-acetylmuramate => UDP-N-acetylmuramoyl-L-alanine. ATP + UDP-N-acetylmuramate + L-Alanine <=> ADP + Orthophosphate + UDP-N-acetylmuramoyl-L-alanine (R03193, EC 6.3.2.8). Catalysed by UDP-N-acetylmuramate--alanine ligase: CEW81_20605.
- UDP-N-acetylmuramoyl-L-alanine => UDP-N-acetylmuramoyl-L-alanyl-D-glutamate. ATP + UDP-N-acetylmuramoyl-L-alanine + D-Glutamate <=> ADP + Orthophosphate + UDP-N-acetylmuramoyl-L-alanyl-D-glutamate (R02783, EC 6.3.2.9). Catalysed by UDP-N-acetylmuramoylalanine--D-glutamate ligase: CEW81_20620.
- UDP-N-acetylmuramoyl-L-alanyl-gamma-D-glutamyl-L-lysine + D-Alanyl-D-alanine => UDPMurNAc(oyl-L-Ala-D-gamma-Glu-L-Lys-D-Ala-D-Ala). ATP + UDP-N-acetylmuramoyl-L-alanyl-gamma-D-glutamyl-L-lysine + D-Alanyl-D-alanine <=> ADP + Orthophosphate + UDPMurNAc(oyl-L-Ala-D-gamma-Glu-L-Lys-D-Ala-D-Ala) (R04573, EC 6.3.2.10). Catalysed by UDP-N-acetylmuramoyl-tripeptide--D-alanyl-D-alanine ligase: CEW81_20630.
- UDP-N-acetylmuramoyl-L-alanyl-D-glutamate => UDP-N-acetylmuramoyl-L-alanyl-gamma-D-glutamyl-meso-2,6-diaminopimelate. ATP + UDP-N-acetylmuramoyl-L-alanyl-D-glutamate + meso-2,6-Diaminoheptanedioate <=> ADP + Orthophosphate + UDP-N-acetylmuramoyl-L-alanyl-gamma-D-glutamyl-meso-2,6-diaminopimelate (R02788, EC 6.3.2.13). Catalysed by UDP-N-acetylmuramoyl-L-alanyl-D-glutamate--2,6-diaminopimelate ligase: CEW81_20635.
- UDP-N-acetylmuramoyl-L-alanyl-gamma-D-glutamyl-meso-2,6-diaminopimelate + D-Alanyl-D-alanine => UDP-N-acetylmuramoyl-L-alanyl-D-glutamyl-6-carboxy-L-lysyl-D-alanyl-D-alanine. ATP + UDP-N-acetylmuramoyl-L-alanyl-gamma-D-glutamyl-meso-2,6-diaminopimelate + D-Alanyl-D-alanine <=> ADP + Orthophosphate + UDP-N-acetylmuramoyl-L-alanyl-D-glutamyl-6-carboxy-L-lysyl-D-alanyl-D-alanine (R04617, EC 6.3.2.10). Catalysed by UDP-N-acetylmuramoyl-tripeptide--D-alanyl-D-alanine ligase: CEW81_20630.
- UDP-N-acetyl-3-(1-carboxyvinyl)-D-glucosamine => UDP-N-acetylmuramate. UDP-N-acetylmuramate + NADP+ <=> UDP-N-acetyl-3-(1-carboxyvinyl)-D-glucosamine + NADPH + H+ (R03192, EC 1.3.1.98). Catalysed by UDP-N-acetylmuramate dehydrogenase: CEW81_23575.
- di-trans,poly-cis-Undecaprenyl diphosphate => di-trans,poly-cis-Undecaprenyl phosphate. di-trans,poly-cis-Undecaprenyl diphosphate + H2O <=> di-trans,poly-cis-Undecaprenyl phosphate + Orthophosphate (R05627, EC 3.6.1.27). Catalysed by undecaprenyl-diphosphatase: CEW81_03560.

## Other genes on the map
- CEW81_17755: penicillin-binding protein 2 [K05515; EC 3.4.16.4]
- CEW81_20640: peptidoglycan glycosyltransferase FtsI [K03587; EC 3.4.16.4]
- CEW81_08975: serine-type D-Ala-D-Ala carboxypeptidase [K07258; EC 3.4.16.4]
